agita_genomic (mishakula-group/Dechloromonas_agitata_GSM): 1,3-dimethylbenzene degradation to 3-methylbenzoate
Organism: an organism or community that the file does not name
8 reactions and 3 genes.

reaction | equation | compartment | EC | gene rule | PMID
4-hydroxybenzaldehyde:NAD+ oxidoreductase | H2O-c0 + NAD-c0 + p-Hydroxybenzaldehyde-c0 <=> 2 H+-c0 + NADH-c0 + 4-Hydroxybenzoate-c0 | cytosol | 1.2.1.28 | NZ_KI912532_1_1338042_1336603 or NZ_KI912532_1_1972421_1970919 | -
Benzaldehyde:NAD+ oxidoreductase | H2O-c0 + NAD-c0 + Benzaldehyde-c0 <=> 2 H+-c0 + NADH-c0 + Benzoate-c0 | cytosol | 1.2.1.29 | NZ_KI912532_1_1338042_1336603 or NZ_KI912532_1_1972421_1970919 | -
Phenylethylalcohol:NAD+ oxidoreductase | NAD-c0 + 2-phenylethanol-c0 <=> H+-c0 + NADH-c0 + alpha-Tolualdehyde-c0 | cytosol | 1.1.1.1 | NZ_KI912532_1_1578478_1579611 | -
4-Hydroxyphenylethanol:NAD+ oxidoreductase | NAD-c0 + Tyrosol <=> H+-c0 + NADH-c0 + 4-Hydroxyphenylacetaldehyde-c0 | cytosol | 1.1.1.1 | NZ_KI912532_1_1578478_1579611 | -
p-Methylbenzaldehyde:NADP+ oxidoreductase | H2O-c0 + NADP-c0 + p-Tolualdehyde-c0 <=> 2 H+-c0 + NADPH-c0 + Toluate-c0 | cytosol | 1.2.1.28 | NZ_KI912532_1_1338042_1336603 | -
rxn03934 | H2O-c0 + NADP-c0 + o-Tolualdehyde <=> 2 H+-c0 + NADPH-c0 + o-Toluate | cytosol | 1.2.1.28 | NZ_KI912532_1_1338042_1336603 | -
rxn03935 | H2O-c0 + NADP-c0 + m-Tolualdehyde-c0 <=> 2 H+-c0 + NADPH-c0 + m-toluate-c0 | cytosol | 1.2.1.28 | NZ_KI912532_1_1338042_1336603 | -
3-hydroxybenzaldehyde:NAD+ oxidoreductase | H2O-c0 + NAD-c0 + 3-Hydroxybenzaldehyde <=> 2 H+-c0 + NADH-c0 + 3-Hydroxybenzoate | cytosol | 1.2.1.28 | NZ_KI912532_1_1338042_1336603 or NZ_KI912532_1_1972421_1970919 | -

Genes: NZ_KI912532_1_1338042_1336603, NZ_KI912532_1_1972421_1970919, NZ_KI912532_1_1578478_1579611